One subsystem of Pseudomonas putida KT2440 merged with RP_model_1_4 (brsynth/rptools), a genome-scale metabolic model of Pseudomonas putida KT2440: 4 reactions and 5 genes.

- (S)-4-amino-5-oxopentanoate → 5-aminolevulinate in the cytoplasm. R8B9B0F03 (EC 5.4.3.8), encoded by GSA_PSEPK.
- 2 5-aminolevulinate → H(+) + 2 H2O + porphobilinogen in the cytoplasm. RBC32739D (EC 4.2.1.24), encoded by Q88HN1_PSEPK or Q88IT6_PSEPK.
- H2O + 4 porphobilinogen → 4 NH4(+) + preuroporphyrinogen(8-) in the cytoplasm. R1F7067FD (EC 2.5.1.61, 4.3.1.8), encoded by HEM3_PSEPK.
- preuroporphyrinogen(8-) → H2O + uroporphyrinogen III in the cytoplasm. R40D1D1F (EC 4.2.1.75), encoded by Q88RE4_PSEPK.

Genes: HEM3_PSEPK, Q88RE4_PSEPK, GSA_PSEPK, Q88HN1_PSEPK, Q88IT6_PSEPK

Subsystem: metacyc:tetrapyrrole biosynthesis I (from glutamate)